2702.147 (emmamglass/bacterialvaginosis_interactions): Exchange and demand reactions
Organism: Gardnerella vaginalis
98 reactions.

Boundary reactions, extracellular, both ways: Malonyl-CoA; Dethiobiotin; Mg; dAMP; 5-Methyltetrahydrofolate; Farnesylfarnesylgeraniol; L-Prolinylglycine; FADH2; Co3+; L-ala-L-gln; Selenocysteine; K+; hexadecanoyl-acp; Cellotetraose; Tetrathionate; Sulfate; L-ala-L-his; Na+; TPP; L-met-L-ala; Oxaloacetate; Ala-Ala; 3-Methyl-2-oxobutanoate; Ca2+; tetracosanoate; 3MOP; Tetradecenoyl-CoA; Farnesyldiphosphate; Mn2+; Cl-; Quinolinate; fructoselysine; fe3; L-ala-L-leu; Selenite; UDP-N-acetylglucosamine; Catechol; Sphinganine 1-phosphate; Citrate; Supraene; L-alanine-D-glutamate-meso-2,6-diaminoheptanedioate-D-alanine; Acetyl-ACP; H+; H2O; Sulfite; methymenaquinol 7; L-Alanine; L-Arginine; L-Asparagine; L-Aspartate; L-Cysteine; L-Glutamine; L-Glutamate; Glycine; L-Histidine; L-Isoleucine; L-Leucine; L-Lysine; L-Methionine; L-Phenylalanine; L-Proline; L-Serine; L-Threonine; L-Tryptophan; L-Tyrosine; L-Valine; D-Glucose; Co2+; Fe2+; Dihydropteroate; Galactose; Phosphopantetheine; 4MOP; Dephospho-CoA; Putrescine; N-Acetylputrescine; Succinate; Niacin; 4-Hydroxybutanoate; Pantoate; Prephenate; 2-Hydroxybutyrate; Phenylpropanoate; PACT; LL-2,6-Diaminopimelate; Citrulline; 5-10-Methylenetetrahydrofolate; 2-Dehydropantoate; N-Acetyl-D-glucosamine1-phosphate; FAD; NH3; Sarcosine; L-Malate; Selenate; O2; 6-hydroxymethyl dihydropterin; N2.
Boundary reactions, cytosol, leaves the system: Biomass.